iEcDH1_1363 (pascalaldo/bigg_models_data): Pentose phosphate pathway
Organism: an organism or community that the file does not name
12 reactions and 14 genes.
The model file names no subsystems; reactions are grouped by the subsystem or pathway that their identifiers have in BiGG, VMH, KEGG or MetaCyc, so a group may be only a fragment of its pathway.

1. glucose 6-phosphate dehydrogenase, EC 1.1.1.363, 1.1.1.49
   D-Glucose 6-phosphate + NADP+ ⇌ 6-phospho-D-glucono-1,5-lactone + H+ + NADPH  (cytosol)
   Genes: EcDH1_1789

2. 6-phosphogluconolactonase, EC 3.1.1.31
   6-phospho-D-glucono-1,5-lactone + H2O → 6-Phospho-D-gluconate + H+  (cytosol)
   Genes: EcDH1_2875

3. 6-phosphogluconate dehydratase, EC 4.2.1.12
   6-Phospho-D-gluconate → 2-Dehydro-3-deoxy-D-gluconate 6-phosphate + H2O  (cytosol)
   Genes: EcDH1_1790

4. 2-dehydro-3-deoxy-phosphogluconate aldolase, EC 4.1.2.14, 4.1.2.55
   2-Dehydro-3-deoxy-D-gluconate 6-phosphate → Glyceraldehyde 3-phosphate + Pyruvate  (cytosol)
   Genes: EcDH1_1791

5. transaldolase, EC 2.2.1.2
   Glyceraldehyde 3-phosphate + Sedoheptulose 7-phosphate ⇌ D-Erythrose 4-phosphate + D-Fructose 6-phosphate  (cytosol)
   Genes: EcDH1_1206 or EcDH1_3588

6. Sedoheptulose 1,7-bisphosphate D-glyceraldehyde-3-phosphate-lyase, EC 4.1.2, 4.1.2.13
   Sedoheptulose 1,7-bisphosphate ⇌ Dihydroxyacetone phosphate + D-Erythrose 4-phosphate  (cytosol)
   Genes: EcDH1_0768

7. transketolase, EC 2.2.1.1
   D-Erythrose 4-phosphate + D-Xylulose 5-phosphate ⇌ D-Fructose 6-phosphate + Glyceraldehyde 3-phosphate  (cytosol)
   Genes: EcDH1_1205

8. transketolase, EC 2.2.1.1
   alpha-D-Ribose 5-phosphate + D-Xylulose 5-phosphate ⇌ Glyceraldehyde 3-phosphate + Sedoheptulose 7-phosphate  (cytosol)
   Genes: EcDH1_1205

9. phosphofructokinase (s7p), EC 2.7.1, 2.7.1.11
   ATP + Sedoheptulose 7-phosphate → ADP + H+ + Sedoheptulose 1,7-bisphosphate  (cytosol)
   Genes: EcDH1_4069

10. phosphogluconate dehydrogenase, EC 1.1.1.351, 1.1.1.44
   6-Phospho-D-gluconate + NADP+ → CO2 + NADPH + D-Ribulose 5-phosphate  (cytosol)
   Genes: EcDH1_1628

11. ribulose 5-phosphate 3-epimerase, EC 5.1.3.1
   D-Ribulose 5-phosphate ⇌ D-Xylulose 5-phosphate  (cytosol)
   Genes: EcDH1_3699 or EcDH1_0327

12. ribose-5-phosphate isomerase, EC 5.3.1.6
   alpha-D-Ribose 5-phosphate ⇌ D-Ribulose 5-phosphate  (cytosol)
   Genes: EcDH1_0779 or EcDH1_3901

Genes: EcDH1_1791, EcDH1_1790, EcDH1_0768, EcDH1_1789, EcDH1_1628, EcDH1_4069, EcDH1_2875, EcDH1_3699, EcDH1_0327, EcDH1_0779, EcDH1_3901, EcDH1_1206, EcDH1_3588, EcDH1_1205